A KEGG organism pathway
Organism: Streptomyces sp. JH002 (Prokaryotes > Bacteria > Actinomycetota > Streptomyces)
Projected from a reference pathway through KEGG orthologs, so not all of it need apply to this organism.

## Reaction sequence 1
(1) 3-Phospho-D-glycerate => 3-Phosphonooxypyruvate. 3-Phospho-D-glycerate + NAD+ <=> 3-Phosphonooxypyruvate + NADH + H+ (R01513, EC 1.1.1.95). Catalysed by D-3-phosphoglycerate dehydrogenase / 2-oxoglutarate reductase: H7827_01625, H7827_03075, serA (H7827_06330).
(2) 3-Phosphonooxypyruvate => O-Phospho-L-serine. O-Phospho-L-serine + 2-Oxoglutarate <=> 3-Phosphonooxypyruvate + L-Glutamate (R04173, EC 2.6.1.52). Catalysed by phosphoserine aminotransferase: serC (H7827_11800).
(3) O-Phospho-L-serine => L-Serine. O-Phospho-L-serine + H2O <=> L-Serine + Orthophosphate (R00582, EC 3.1.3.3). Catalysed by phosphoserine phosphatase: serB (H7827_24705).

## Reaction sequence 2
(1) 5-Amino-6-(1-D-ribitylamino)uracil => 5-Amino-5-(4-hydroxybenzyl)-6-(D-ribitylimino)-5,6-dihydrouracil. 5-Amino-6-(1-D-ribitylamino)uracil + L-Tyrosine + S-Adenosyl-L-methionine <=> 5-Amino-5-(4-hydroxybenzyl)-6-(D-ribitylimino)-5,6-dihydrouracil + Iminoglycine + L-Methionine + 5'-Deoxyadenosine (R12161, EC 2.5.1.147). Catalysed by FO synthase: H7827_11480.
(2) 5-Amino-5-(4-hydroxybenzyl)-6-(D-ribitylimino)-5,6-dihydrouracil => 7,8-Didemethyl-8-hydroxy-5-deazariboflavin. 5-Amino-5-(4-hydroxybenzyl)-6-(D-ribitylimino)-5,6-dihydrouracil + S-Adenosyl-L-methionine <=> 7,8-Didemethyl-8-hydroxy-5-deazariboflavin + Ammonia + L-Methionine + 5'-Deoxyadenosine (R12162, EC 4.3.1.32). Catalysed by FO synthase: H7827_11480.
(3) New starting compound: (2S)-2-Phospholactate => (2S)-Lactyl-2-diphospho-5'-guanosine. (2S)-2-Phospholactate + GTP <=> (2S)-Lactyl-2-diphospho-5'-guanosine + Diphosphate (R09397, EC 2.7.7.68). Catalysed by 2-phospho-L-lactate/phosphoenolpyruvate guanylyltransferase: cofC (H7827_06130).
(4) (2S)-Lactyl-2-diphospho-5'-guanosine + 7,8-Didemethyl-8-hydroxy-5-deazariboflavin => Coenzyme F420-0. 7,8-Didemethyl-8-hydroxy-5-deazariboflavin + (2S)-Lactyl-2-diphospho-5'-guanosine <=> Coenzyme F420-0 + GMP (R09398, EC 2.7.8.28). Catalysed by LPPG:FO 2-phospho-L-lactate transferase: cofD (H7827_19370).
(5) Coenzyme F420-0 => Coenzyme F420-1. Coenzyme F420-0 + GTP + L-Glutamate <=> Coenzyme F420-1 + GDP + Orthophosphate (R09399, EC 6.3.2.31). Catalysed by dehydro coenzyme F420 reductase / coenzyme F420-0:L-glutamate ligase / coenzyme F420-1:gamma-L-glutamate ligase: H7827_19365.
(6) Coenzyme F420-1 => Coenzyme F420. Coenzyme F420-1 + GTP + L-Glutamate <=> Coenzyme F420 + GDP + Orthophosphate (R09400, EC 6.3.2.34). Catalysed by dehydro coenzyme F420 reductase / coenzyme F420-0:L-glutamate ligase / coenzyme F420-1:gamma-L-glutamate ligase: H7827_19365.

## Reaction sequence 3 (genes listed for only part of it)
(1) D-Ribulose 5-phosphate + Formaldehyde => D-arabino-Hex-3-ulose 6-phosphate. Reaction R05338. No gene is listed for this step.
(2) D-arabino-Hex-3-ulose 6-phosphate => D-Fructose 6-phosphate. Reaction R05339. No gene is listed for this step.
(3) D-Fructose 6-phosphate => D-Fructose 1,6-bisphosphate. ATP + D-Fructose 6-phosphate <=> ADP + D-Fructose 1,6-bisphosphate (R00756, EC 2.7.1.11). Catalysed by ATP-dependent phosphofructokinase / diphosphate-dependent phosphofructokinase: H7827_06835.
(4) D-Fructose 1,6-bisphosphate <=> D-Glyceraldehyde 3-phosphate. D-Fructose 1,6-bisphosphate <=> Glycerone phosphate + D-Glyceraldehyde 3-phosphate (R01068, EC 4.1.2.13). Catalysed by fructose-bisphosphate aldolase, class II: fbaA (H7827_13645).

## Further reactions
Glycine => L-Serine. 5,10-Methylenetetrahydrofolate + Glycine + H2O <=> Tetrahydrofolate + L-Serine (R00945, EC 2.1.2.1). Catalysed by glycine hydroxymethyltransferase: H7827_02550, H7827_06510.
2-Phospho-D-glycerate <=> Phosphoenolpyruvate. 2-Phospho-D-glycerate <=> Phosphoenolpyruvate + H2O (R00658, EC 4.2.1.11). Catalysed by enolase 1/2/3: eno (H7827_19050).
Phosphoenolpyruvate => Oxaloacetate. Orthophosphate + Oxaloacetate <=> H2O + Phosphoenolpyruvate + CO2 (R00345, EC 4.1.1.31). Catalysed by phosphoenolpyruvate carboxylase: ppc (H7827_18845).
Oxaloacetate => (S)-Malate. (S)-Malate + NAD+ <=> Oxaloacetate + NADH + H+ (R00342, EC 1.1.1.37). Catalysed by malate dehydrogenase: H7827_10975.
Acetate <=> Acetyl phosphate. ATP + Acetate <=> ADP + Acetyl phosphate (R00315, EC 2.7.2.1). Catalysed by acetate kinase: H7827_06845.
Acetyl phosphate <=> Acetyl-CoA. Acetyl-CoA + Orthophosphate <=> CoA + Acetyl phosphate (R00230, EC 2.3.1.8). Catalysed by phosphate acetyltransferase: pta (H7827_06840).
Acetate <=> Acetyl-CoA. ATP + Acetate + CoA <=> AMP + Diphosphate + Acetyl-CoA (R00235, EC 6.2.1.1). Catalysed by acetyl-CoA synthetase: acs (H7827_16005).
D-Glyceraldehyde 3-phosphate => (5-Formylfuran-3-yl)methyl phosphate. (5-Formylfuran-3-yl)methyl phosphate + Orthophosphate + 2 H2O <=> 2 D-Glyceraldehyde 3-phosphate (R10935, EC 4.2.3.153). Catalysed by (5-formylfuran-3-yl)methyl phosphate synthase: H7827_06980.
(2R)-3-Sulfolactate => 3-Sulfopyruvate. (2R)-3-Sulfolactate + NAD+ <=> 3-Sulfopyruvate + NADH + H+ (R07136, EC 1.1.1.37). Catalysed by malate dehydrogenase: H7827_10975.
D-Fructose 1,6-bisphosphate => D-Fructose 6-phosphate. D-Fructose 1,6-bisphosphate + H2O <=> D-Fructose 6-phosphate + Orthophosphate (R00762, EC 3.1.3.11). Catalysed by fructose-1,6-bisphosphatase II: glpX (H7827_09630).
L-Serine => 5,10-Methylenetetrahydromethanopterin. L-Serine + 5,6,7,8-Tetrahydromethanopterin <=> 5,10-Methylenetetrahydromethanopterin + Glycine + H2O (R09099, EC 2.1.2.1). Catalysed by glycine hydroxymethyltransferase: H7827_02550, H7827_06510.
2-Phospho-D-glycerate <=> 3-Phospho-D-glycerate (R01518, EC 5.4.2.11). Catalysed by 2,3-bisphosphoglycerate-dependent phosphoglycerate mutase: H7827_12385; 2,3-bisphosphoglycerate-dependent phosphoglycerate mutase: H7827_15880, H7827_21890.
Phosphoenolpyruvate => Enolpyruvoyl-2-diphospho-5'-guanosine. Phosphoenolpyruvate + GTP <=> Enolpyruvoyl-2-diphospho-5'-guanosine + Diphosphate (R12646, EC 2.7.7.105). Catalysed by 2-phospho-L-lactate/phosphoenolpyruvate guanylyltransferase: cofC.
Enolpyruvoyl-2-diphospho-5'-guanosine + 7,8-Didemethyl-8-hydroxy-5-deazariboflavin => Dehydro coenzyme F420-0. Enolpyruvoyl-2-diphospho-5'-guanosine + 7,8-Didemethyl-8-hydroxy-5-deazariboflavin <=> GMP + Dehydro coenzyme F420-0 (R12648, EC 2.7.8.28). Catalysed by LPPG:FO 2-phospho-L-lactate transferase: cofD.
Dehydro coenzyme F420-0 => Coenzyme F420-0. Coenzyme F420-0 + FMN <=> Dehydro coenzyme F420-0 + Reduced FMN (R12720, EC 1.3.8.17). Catalysed by dehydro coenzyme F420 reductase / coenzyme F420-0:L-glutamate ligase / coenzyme F420-1:gamma-L-glutamate ligase: H7827_19365.
Pyruvate => Phosphoenolpyruvate. ATP + Pyruvate + H2O <=> AMP + Phosphoenolpyruvate + Orthophosphate (R00199, EC 2.7.9.2). Catalysed by pyruvate, water dikinase: ppsA (H7827_00145).
Formaldehyde => Formate. Formaldehyde + NAD+ + H2O <=> Formate + NADH + H+ (R00604, EC 1.2.1.46). Catalysed by glutathione-independent formaldehyde dehydrogenase: H7827_24060.

This pathway is Methane metabolism - Streptomyces sp. JH002.
KEGG pathway strj00680
Class: Metabolism > Energy metabolism

## Modules complete in this genome
Serine biosynthesis, glycerate-3P => serine (M00020)
